Vitamin B6 metabolism in an organism or community that the file does not name
Subsystem of Lactobacillus_SEED_model (itsamit/BovineGut), a genome-scale metabolic model of an organism or community that the file does not name. It holds 7 reactions and 5 genes.
The model file names no subsystems; reactions are grouped by the subsystem or pathway that their identifiers have in BiGG, VMH, KEGG or MetaCyc, so a group may be only a fragment of its pathway.

1. D-erythrose 4-phosphate:NAD+ oxidoreductase, EC 1.2.1.72
   H2O + NAD + D-Erythrose4-phosphate => NADH + 2 H+ + 4-Phosphoerythronate  (cytosol_0)
   Genes: fig|6666666.1104740.peg.468

2. ATP:pyridoxal 5'-phosphotransferase, EC 2.7.1.35
   ATP + Pyridoxal <=> ADP + Pyridoxal phosphate + H+  (cytosol_0)
   Genes: fig|6666666.1104740.peg.552 or fig|6666666.1104740.peg.1368

3. O-Phospho-4-hydroxy-L-threonine phospho-lyase (adding water), EC 4.2.3.1
   H2O + 4-(Phosphonooxy)-threonine => Phosphate + 4-Hydroxy-L-threonine  (cytosol_0)
   Genes: fig|6666666.1104740.peg.1366

4. ATP pyridoxine 5 phosphotransferase, EC 2.7.1.-, 2.7.1.35
   ATP + Pyridoxol <=> ADP + H+ + Pyridoxine phosphate  (cytosol_0)
   Genes: fig|6666666.1104740.peg.552 or fig|6666666.1104740.peg.1368

5. ATP:pyridoxal 5'-phosphotransferase, EC 2.7.1.35
   ATP + PM <=> ADP + H+ + Pyridoxamine phosphate  (cytosol_0)
   Genes: fig|6666666.1104740.peg.552 or fig|6666666.1104740.peg.1368

6. O-Phospho-4-hydroxy-L-threonine:2-oxoglutarate aminotransferase, EC 2.6.1.52
   2-Oxoglutarate + 4-(Phosphonooxy)-threonine <=> L-Glutamate + 2-Oxo-3-hydroxy-4-phosphobutanoate  (cytosol_0)
   Genes: fig|6666666.1104740.peg.154

7. Pyridoxal 5 phosphate synthase
   D-Ribulose5-phosphate + L-Glutamine + Glyceraldehyde3-phosphate => H+ + Pyridoxal phosphate + 3 H2O + L-Glutamate + Phosphate  (cytosol_0)
   Genes: unknown gene